AGORA 1.03 Tatumella ptyseos ATCC 33301: Heme synthesis
Organism: Tatumella ptyseos ATCC 33301
9 reactions and 8 genes.

- Fe2+ + Protoporphyrin => 2 H+ + Protoheme in the cytosol. Ferrochelatase, Cytosol, encoded by g.206562.CDS.2219.
- Farnesyl diphosphate + H2O + Protoheme => Heme O + Diphosphate in the cytosol. Heme O synthase (EC 2.5.1.-), encoded by g.206562.CDS.536.
- L-Glutamate 1-semialdehyde <=> 5-Amino-4-oxopentanoate in the cytosol. glutamate-1-semialdehyde aminotransferase (EC 5.4.3.8), encoded by g.206562.CDS.1074.
- 2 5-Amino-4-oxopentanoate => 2 H2O + H+ + Porphobilinogen in the cytosol. Porphobilinogen Synthase (EC 4.2.1.24), encoded by g.206562.CDS.2858.
- H2O + 4 Porphobilinogen => Hydroxymethylbilane + 4 Ammonium in the cytosol. Hydroxymethylbilane Synthase (EC 2.5.1.61, 4.3.1.8), encoded by g.206562.CDS.3253.
- Hydroxymethylbilane => H2O + Uroporphyrinogen III in the cytosol. Uroporphyrinogen-Iii Synthase (EC 4.2.1.75), encoded by g.206562.CDS.3125.
- 4 H+ + Uroporphyrinogen III => 4 CO2 + Coproporphyrinogen III in the cytosol. Uroporphyrinogen Decarboxylase (Uroporphyrinogen Iii) (EC 4.1.1.37), encoded by g.206562.CDS.2350.
- Coproporphyrinogen III + 2 H+ + O2 => 2 CO2 + 2 H2O + Protoporphyrinogen IX in the cytosol. Coproporphyrinogen Oxidase (O2 Required) (EC 1.3.3.3), encoded by g.206562.CDS.2131.
- UroporphyrinogenI + 4 H+ => 4 CO2 + Coproporphyrinogen I in the cytosol. uroporphyrinogen decarboxylase (uroporphyrinogen I), encoded by g.206562.CDS.2350.

Genes: g.206562.CDS.2131, g.206562.CDS.2219, g.206562.CDS.1074, g.206562.CDS.536, g.206562.CDS.3253, g.206562.CDS.2858, g.206562.CDS.3125, g.206562.CDS.2350